AGORA2 Streptococcus pneumoniae GA52612: CoA synthesis
Organism: Streptococcus pneumoniae GA52612
11 reactions and 9 genes.

1. acyl-carrier protein synthase (ACPS1), EC 2.7.8.7
   apoprotein + CoA → acyl carrier protein + H+ + adenosine 3,5-bismonophosphate(4-)  (cytosol)
   Genes: CN19_RS09985

2. 3-methyl-2-oxobutanoate hydroxymethyltransferase (MOHMT), EC 2.1.2.11
   3-methyl-2-oxobutanoate + H2O + 5,10-Methylenetetrahydrofolate → 2-Dehydropantoate + 5,6,7,8-Tetrahydrofolate  (cytosol)

3. 2 dehydropantoate 2 reductase (DPRr), EC 1.1.1.169
   2-Dehydropantoate + H+ + NADPH ⇌ NADP+ + (R)-Pantoate  (cytosol)
   Genes: CN19_RS05080

4. pantothenate synthase (PANTS), EC 6.3.2.1
   beta-alanine + ATP + (R)-Pantoate → AMP + H+ + (R)-Pantothenate + Diphosphate  (cytosol)

5. Pantothenate Kinase (PNTK), EC 2.7.1.33
   ATP + (R)-Pantothenate → D-4-Phosphopantothenate + ADP + H+  (cytosol)
   Genes: 760858.3.757_7.peg

6. Phosphopantothenate-Cysteine Ligase (PPNCL3), EC 6.3.2.-, 6.3.2.5
   D-4-Phosphopantothenate + ATP + L-cysteine → N-((R)-4-Phosphopantothenoyl)-L-cysteine + AMP + H+ + Diphosphate  (cytosol)
   Genes: CN19_RS07785

7. Phosphopantothenoylcysteine Decarboxylase (PPCDC), EC 4.1.1.36
   N-((R)-4-Phosphopantothenoyl)-L-cysteine + H+ → CO2 + Pantetheine 4-phosphate  (cytosol)
   Genes: 760858.3.970.peg

8. Phosphopantetheine Adenylyltransferase (Ec 2.7.7.3) (PTPAT)
   ATP + H+ + Pantetheine 4-phosphate → Dephospho-CoA + Diphosphate  (cytosol)
   Genes: 760858.3.1695_15.peg or 760858.3.1696_15.peg

9. Dephospho Coenzyme A Kinase (DPCOAK), EC 2.7.1.24
   ATP + Dephospho-CoA → ADP + CoA + H+  (cytosol)
   Genes: 760858.3.891_12.peg

10. ATP:Pantothenate 4-Phosphotransferase (r0578), EC 2.7.1.33
   ATP + pantetheine ⇌ ADP + H+ + Pantetheine 4-phosphate  (cytosol)
   Genes: 760858.3.757_7.peg

11. (R)-4-Phosphopantothenate:L-Cysteine Ligase Ec:6.3.2.5 (r0671)
   D-4-Phosphopantothenate + CTP + L-cysteine → N-((R)-4-Phosphopantothenoyl)-L-cysteine + CMP + H+ + Diphosphate  (cytosol)
   Genes: 760858.3.969.peg

Genes: CN19_RS09985, 760858.3.891_12.peg, CN19_RS05080, 760858.3.757_7.peg, 760858.3.970.peg, CN19_RS07785, 760858.3.1695_15.peg, 760858.3.1696_15.peg, 760858.3.969.peg